One subsystem of unknown_taxon_SEED_model (freiburgermsu/CommScores), a genome-scale metabolic model of an organism or community that the file does not name: 3 reactions and 19 genes.
The model file names no subsystems; reactions are grouped by the subsystem or pathway that their identifiers have in BiGG, VMH, KEGG or MetaCyc, so a group may be only a fragment of its pathway.

reaction | equation | compartment | EC | gene rule | PMID
ATP:D-ribulose-5-phosphate 1-phosphotransferase | ATP + D-Ribulose5-phosphate => ADP + H+ + D-Ribulose 1,5-bisphosphate | cytosol | 2.7.1.19 | RP2_S7_assembly.RAST.CDS.2997 | -
Sedoheptulose 1,7-bisphosphate D-glyceraldehyde-3-phosphate-lyase | Sedoheptulose 1,7-bisphosphate <=> Glycerone-phosphate + D-Erythrose4-phosphate | cytosol | 4.1.2.-, 4.1.2.13 | (RP2_S7_assembly.RAST.CDS.2417 or RP2_S7_assembly.RAST.CDS.2417_mRNA or RP2_S7_assembly.RAST.CDS.3354 or RP2_S7_assembly.RAST.CDS.3354_mRNA) or (RP2_S7_assembly.RAST.CDS.1524 or RP2_S7_assembly.RAST.CDS.1524_mRNA) | -
D Fructose 6 phosphate D glyceraldehyde 3 phosphate glycolaldehyde transferase | D-fructose-6-phosphate + Glyceraldehyde3-phosphate <=> D-Xylulose5-phosphate + D-Erythrose4-phosphate | cytosol | 2.2.1.1 | (RP2_S7_assembly.RAST.CDS.3345 or RP2_S7_assembly.RAST.CDS.3345_mRNA or RP2_S7_assembly.RAST.CDS.4705 or RP2_S7_assembly.RAST.CDS.4705_mRNA) or (RP2_S7_assembly.RAST.CDS.1364 or RP2_S7_assembly.RAST.CDS.1364_mRNA or RP2_S7_assembly.RAST.CDS.2135 or RP2_S7_assembly.RAST.CDS.2135_mRNA) or (RP2_S7_assembly.RAST.CDS.1363 or RP2_S7_assembly.RAST.CDS.1363_mRNA or RP2_S7_assembly.RAST.CDS.2136 or RP2_S7_assembly.RAST.CDS.2136_mRNA) | -

Genes: RP2_S7_assembly.RAST.CDS.2997, RP2_S7_assembly.RAST.CDS.2417, RP2_S7_assembly.RAST.CDS.2417_mRNA, RP2_S7_assembly.RAST.CDS.3354, RP2_S7_assembly.RAST.CDS.3354_mRNA, RP2_S7_assembly.RAST.CDS.1524, RP2_S7_assembly.RAST.CDS.1524_mRNA, RP2_S7_assembly.RAST.CDS.3345, RP2_S7_assembly.RAST.CDS.3345_mRNA, RP2_S7_assembly.RAST.CDS.4705, RP2_S7_assembly.RAST.CDS.4705_mRNA, RP2_S7_assembly.RAST.CDS.1364, RP2_S7_assembly.RAST.CDS.1364_mRNA, RP2_S7_assembly.RAST.CDS.2135, RP2_S7_assembly.RAST.CDS.2135_mRNA, RP2_S7_assembly.RAST.CDS.1363, RP2_S7_assembly.RAST.CDS.1363_mRNA, RP2_S7_assembly.RAST.CDS.2136, RP2_S7_assembly.RAST.CDS.2136_mRNA

Subsystem: Carbon fixation in photosynthetic organisms